One subsystem of Capnocytophaga_2 (cgj-tang/MAMBO_MCMC_run), a genome-scale metabolic model of an organism or community that the file does not name: 6 reactions and 5 genes.
The model file names no subsystems; reactions are grouped by the subsystem or pathway that their identifiers have in BiGG, VMH, KEGG or MetaCyc, so a group may be only a fragment of its pathway.

- ATP + 5-diphosphomevalonate -> ADP + Phosphate + CO2 + Isopentenyldiphosphate in the cytosol_0. ATP:(R)-5-diphosphomevalonate carboxy-lyase (dehydrating) (EC 4.1.1.33), encoded by kb|g.2244.peg.2263.
- Isopentenyldiphosphate <-> DMAPP in the cytosol_0. Isopentenyl-diphosphate delta3-delta2-isomerase (EC 5.3.3.2), encoded by kb|g.2244.peg.1231.
- Isopentenyldiphosphate + DMAPP <-> PPi + Geranyldiphosphate in the cytosol_0. Dimethylallyl-diphosphate:isopentenyl-diphosphate (EC 2.5.1.1), encoded by unknown gene and ((kb|g.2244.peg.1704) or (kb|g.2244.peg.490)) and unknown genes.
- Isopentenyldiphosphate + Geranyldiphosphate <-> PPi + Farnesyldiphosphate in the cytosol_0. Geranyl-diphosphate:isopentenyl-diphosphate geranyltrans-transferase (EC 2.5.1.10), encoded by unknown gene and ((kb|g.2244.peg.1704) or (kb|g.2244.peg.490)) and unknown genes.
- 8 Isopentenyldiphosphate + Farnesyldiphosphate -> 8 PPi + Bactoprenyl diphosphate in the cytosol_0. Undecaprenyl diphosphate synthase (EC 2.5.1.31), encoded by unknown gene.
- ATP + Mevalonic acid <-> ADP + 5-phosphomevalonate in the cytosol_0. ATP:(R)-mevalonate 5-phosphotransferase (EC 2.7.1.36), encoded by kb|g.2244.peg.1304.

Genes: kb|g.2244.peg.2263, kb|g.2244.peg.1304, kb|g.2244.peg.1231, kb|g.2244.peg.1704, kb|g.2244.peg.490

Subsystem: Terpenoid backbone biosynthesis